Cecum.out.p_ctg.gfa.seq.fa.len.circular.fa.120 (ParkinsonLab/ChickenGIT_modeling): ethylene glycol degradation
Organism: an organism or community that the file does not name
4 reactions and 1 gene.

- NAD + 1,2-Ethanediol ⇌ H+ + NADH + Glycolaldehyde in the cytosol. 1,2-Ethanediol:NAD+ oxidoreductase (EC 1.1.1.77), encoded by Cecum_out_p_ctg_gfa_seq_fa_len_circular__975947_978526. KEGG R01781; MetaNetX MNXR107167.
- NAD + 1,2-Propanediol ⇌ H+ + NADH + L-Lactaldehyde in the cytosol. Propane-1,2-diol:NAD+ oxidoreductase (EC 1.1.1.77), encoded by Cecum_out_p_ctg_gfa_seq_fa_len_circular__975947_978526. KEGG R02257; MetaNetX MNXR107413.
- NAD + (2S)-propane-1,2-diol ⇌ H+ + NADH + L-Lactaldehyde in the cytosol. (S)-Propane-1,2-diol:NAD+ oxidoreductase (EC 1.1.1.77), encoded by Cecum_out_p_ctg_gfa_seq_fa_len_circular__975947_978526.
- NAD + (R)-1,2-Propanediol ⇌ H+ + NADH + D-Lactaldehyde in the cytosol. (R)-Propane-1,2-diol:NAD+ oxidoreductase (EC 1.1.1.77), encoded by Cecum_out_p_ctg_gfa_seq_fa_len_circular__975947_978526. KEGG R03080; MetaNetX MNXR95713.